Lipid Metabolism in an organism or community that the file does not name
Subsystem of SRR9222001.asm1 (Gibbons-Lab/2021_microbiome_course_data), a genome-scale metabolic model of an organism or community that the file does not name. It holds 12 reactions and 7 genes.
The model file names no subsystems; reactions are grouped by the subsystem or pathway that their identifiers have in BiGG, VMH, KEGG or MetaCyc, so a group may be only a fragment of its pathway.

reaction | equation | compartment | EC | gene rule | PMID
3-Methyl-2-oxopentanoate:lipoamide oxidoreductase(decarboxylating and acceptor-2-methylpropanoylating) | (S)-3-Methyl-2-oxopentanoate + H+ + Lipoamide -> S-(2-Methylbutanoyl)-dihydrolipoamide + CO2 | cytosol | 1.2.4.4 | k141_291_587 | -
S-2-methylbutanoyl-CoA enzyme N6-dihydrolipoyllysine | S-(2-Methylbutanoyl)-dihydrolipoamide + CoA <-> 2-Methylbutanoyl-CoA + Dihydrolipoamide | cytosol | - | k141_291_586 | -
2-methylpropanoyl-CoA enzyme N6-dihydrolipoyllysine | Dihydrolipoamide + Isobutyryl-CoA <-> S-(2-Methylpropanoyl)-dihydrolipoamide + CoA + H+ | cytosol | - | k141_291_586 | -
Alkaline phosphatase | Dihydroxyacetone phosphate + H2O -> Dihydroxyacetone + Phosphate | cytosol | - | k141_291_441 | -
BKDA2 | 3-Methyl-2-oxobutanoate + Lipoamide -> S-(2-Methylpropanoyl)-dihydrolipoamide + CO2 | cytosol | - | k141_291_587 | -
Glycerate kinase | ATP + (R)-Glycerate -> 3-Phospho-D-glycerate + ADP + H+ | cytosol | - | k141_298_179 | -
Glycerophosphodiester phosphodiesterase (Glycerophosphocholine) | Sn-Glycero-3-phosphocholine + H2O -> Choline + Glycerol 3-phosphate + H+ | extracellular space | - | k141_196_88 | -
Glycerophosphodiester phosphodiesterase (Glycerophosphoethanolamine) | Glycerophosphoglycerol + H2O -> Glycerol 3-phosphate + Glycerol + H+ | extracellular space | - | k141_196_88 | -
Glycerophosphodiester phosphodiesterase (Glycerophosphoserine) | Glycerophosphoserine + H2O -> Glycerol 3-phosphate + H+ + L-Serine | extracellular space | - | k141_196_88 | -
Glycerophosphodiester phosphodiesterase (Glycerophosphoglycerol) | Glycerophosphoglycerol [extracellular space] + H2O [cytosol] -> Glycerol 3-phosphate [cytosol] + Glycerol [cytosol] + H+ [cytosol] | several | - | k141_196_88 | -
Glycerol kinase (reversible) | ATP + Glycerol -> ADP + Glycerol 3-phosphate + H+ | cytosol | - | k141_113_21 | -
NAD diphosphatase, peroxisomal | H2O + NAD+ <-> AMP + NMN + 2 H+ | cytosol | - | k141_291_485 | -

Genes: k141_291_587, k141_291_441, k141_291_586, k141_298_179, k141_113_21, k141_196_88, k141_291_485